Sulfur metabolism in Staphylococcus aureus (strain NCTC 8325)
Subsystem of Path2Models BMID000000141098, a genome-scale metabolic model of Staphylococcus aureus (strain NCTC 8325). It holds 5 reactions and 5 genes.
The model assigns no subsystems; reactions are grouped by the KEGG pathway of their KEGG reaction, so a group may be only a fragment of its pathway. Arrows are two-way because the pipeline did not curate directions.

- acetate + L-cysteine zwitterion <=> O-acetyl-L-serine zwitterion + hydrogen sulfide in the intracellular. O3-acetyl-L-serine:hydrogen-sulfide 2-amino-2-carboxyethyltransferase (EC 2.5.1.47, 2.5.1.49, 2.5.1.65, 4.2.99.8), encoded by SAOUHSC_00075 or SAOUHSC_00421 or SAOUHSC_00488. KEGG R00897.
- CoA + O-acetyl-L-serine zwitterion <=> acetyl-CoA(4-) + L-serine in the intracellular. acetyl-CoA:L-serine O-acetyltransferase (EC 2.3.1.30), encoded by SAOUHSC_00510. KEGG R00586.
- 3 H2O + 3 NADP(+) + hydrogen sulfide <=> 3 H(+) + 3 NADPH + HSO(3)(-) in the intracellular. hydrogen-sulfide:NADP+ oxidoreductase (EC 1.8.1.2, 1.8.2.2), encoded by SAOUHSC_02947. KEGG R00858.
- 8 H(+) + 3 reduced ferredoxin + HSO(3)(-) <=> 3 oxidized ferredoxin + 3 H2O + hydrogen sulfide in the intracellular. Hydrogen-sulfide:ferredoxin oxidoreductase (EC 1.8.7.1), encoded by SAOUHSC_02947. KEGG R00859.
- 3 H2O + hydrogen sulfide + an oxidized electron acceptor <=> 6 H(+) + AH2 + HSO(3)(-) in the intracellular. hydrogen-sulfide:acceptor oxidoreductase (EC 1.8.99.1), encoded by SAOUHSC_02947. KEGG R00861.

Genes: SAOUHSC_00075, SAOUHSC_00421, SAOUHSC_00488, SAOUHSC_00510, SAOUHSC_02947